Phenylalanine metabolism in Limosilactobacillus vaginalis
Subsystem of Limosilactobacillus_vaginalis_MAG_01__testmultiplegenomes.RAST.fbamodel (TheMEMOLab/SalmonMicrobialGenomeAtlas_SMGA), a genome-scale metabolic model of Limosilactobacillus vaginalis. It holds 3 reactions and 10 genes.
The model file names no subsystems; reactions are grouped by the subsystem or pathway that their identifiers have in BiGG, VMH, KEGG or MetaCyc, so a group may be only a fragment of its pathway.

- NAD + CoA + Acetaldehyde ⇌ NADH + Acetyl-CoA + H+ in the cytosol_0. acetaldehyde:NAD+ oxidoreductase (CoA-acetylating) (EC 1.2.1.10), encoded by (Limosilactobacillus_vaginalis_MAG_01__testmultiplegenomes.RAST.CDS.461 or Limosilactobacillus_vaginalis_MAG_01__testmultiplegenomes.RAST.CDS.492 or Limosilactobacillus_vaginalis_MAG_01__testmultiplegenomes.RAST.CDS.647 or Limosilactobacillus_vaginalis_MAG_01__testmultiplegenomes.RAST.CDS.1015 or Limosilactobacillus_vaginalis_MAG_01__testmultiplegenomes.RAST.CDS.247) or Limosilactobacillus_vaginalis_MAG_01__testmultiplegenomes.RAST.CDS.647.
- NAD + 4 H+ + (3S)-3-Hydroxyadipyl-CoA ⇌ NADH + 3-Oxoadipyl-CoA in the cytosol_0. (S)-3-hydroxyacyl-CoA:NAD+ oxidoreductase (EC 1.1.1.157, 1.1.1.35), encoded by Limosilactobacillus_vaginalis_MAG_01__testmultiplegenomes.RAST.CDS.479 or Limosilactobacillus_vaginalis_MAG_01__testmultiplegenomes.RAST.CDS.480.
- 2-Oxoglutarate + L-Phenylalanine ⇌ L-Glutamate + Phenylpyruvate in the cytosol_0. L-Phenylalanine:2-oxoglutarate aminotransferase (EC 2.6.1.1, 2.6.1.5, 2.6.1.57), encoded by Limosilactobacillus_vaginalis_MAG_01__testmultiplegenomes.RAST.CDS.899 or (Limosilactobacillus_vaginalis_MAG_01__testmultiplegenomes.RAST.CDS.283 or Limosilactobacillus_vaginalis_MAG_01__testmultiplegenomes.RAST.CDS.79).

Genes: Limosilactobacillus_vaginalis_MAG_01__testmultiplegenomes.RAST.CDS.461, Limosilactobacillus_vaginalis_MAG_01__testmultiplegenomes.RAST.CDS.492, Limosilactobacillus_vaginalis_MAG_01__testmultiplegenomes.RAST.CDS.647, Limosilactobacillus_vaginalis_MAG_01__testmultiplegenomes.RAST.CDS.1015, Limosilactobacillus_vaginalis_MAG_01__testmultiplegenomes.RAST.CDS.247, Limosilactobacillus_vaginalis_MAG_01__testmultiplegenomes.RAST.CDS.479, Limosilactobacillus_vaginalis_MAG_01__testmultiplegenomes.RAST.CDS.480, Limosilactobacillus_vaginalis_MAG_01__testmultiplegenomes.RAST.CDS.899, Limosilactobacillus_vaginalis_MAG_01__testmultiplegenomes.RAST.CDS.283, Limosilactobacillus_vaginalis_MAG_01__testmultiplegenomes.RAST.CDS.79